Tryptophan metabolism in an organism or community that the file does not name
Subsystem of GCF_001457615_Pseud (hariszaf/metabolic_toy_model), a genome-scale metabolic model of an organism or community that the file does not name. It holds 4 reactions and 4 genes.
The model file names no subsystems; reactions are grouped by the subsystem or pathway that their identifiers have in BiGG, VMH, KEGG or MetaCyc, so a group may be only a fragment of its pathway.

reaction | equation | compartment | EC | gene rule | PMID
L-Tryptophan decarboxy-lyase | H+ + L-Tryptophan → CO2 + Tryptamine cytosol | cytosol | 4.1.1.28 | - | -
Tryptamine:oxygen oxidoreductase(deaminating)(flavin-containing) | H2O + O2 + Tryptamine cytosol → Hydrogen peroxide + Indole 3 acetaldehyde + Ammonium | cytosol | 1.4.3.21, 1.4.3.22, 1.4.3.4, 1.4.3.5, 1.4.3.6, 1.5.3.17 | NZ_LN831024_1_425 | -
Aldehyde dehydrogenase (indole-3-acetaldehyde, NAD) | H2O + Indole 3 acetaldehyde + NAD+ → 2 H+ + Indole 3 acetate + NADH | cytosol | 1.2.1.3 | NZ_LN831024_1_1460 or NZ_LN831024_1_923 | -
Tryptophan transaminase | 2-Oxoglutarate + L-Tryptophan ⇌ L-Glutamate + Indolepyruvate | cytosol | 2.6.1.27 | NZ_LN831024_1_4234 | -

Genes: NZ_LN831024_1_1460, NZ_LN831024_1_923, NZ_LN831024_1_4234, NZ_LN831024_1_425